One subsystem of AGORA2 Salmonella enterica subsp enterica serovar Enteritidis str CDC 2010K 1795, a genome-scale metabolic model of Salmonella enterica subsp enterica serovar Enteritidis str CDC 2010K 1795, version 2.01: 17 reactions and 15 genes.

1. ATP phosphoribosyltransferase, EC 2.4.2.17
   ATP + 5-Phospho-alpha-D-ribose 1-diphosphate → Diphosphate + 1-(5-Phosphoribosyl)-ATP  (cytosol)
   Genes: 886720.3.1786_1.peg

2. phosphoribosyl-ATP pyrophosphatase, EC 3.6.1.31
   Water + 1-(5-Phosphoribosyl)-ATP → proton + Diphosphate + 1-(5-Phosphoribosyl)-AMP  (cytosol)
   Genes: 886720.3.1793_5_4.peg

3. phosphoribosyl-AMP cyclohydrolase, EC 3.5.4.19
   Water + 1-(5-Phosphoribosyl)-AMP → 1-(5-Phosphoribosyl)-5-[(5-phosphoribosylamino)methylideneamino]imidazole-4-carboxamide  (cytosol)
   Genes: 886720.3.1793_5_4.peg

4. 1-(5-phosphoribosyl)-5-[(5-phosphoribosylamino)methylideneamino)imidazole-4-carboxamide isomerase, EC 5.3.1.16
   1-(5-Phosphoribosyl)-5-[(5-phosphoribosylamino)methylideneamino]imidazole-4-carboxamide ⇌ 5-[(5-phospho-1-deoxyribulos-1-ylamino)methylideneamino]-1-(5-phosphoribosyl)imidazole-4-carboxamide  (cytosol)
   Genes: 886720.3.1791_6.peg

5. Imidazole-glycerol-3-phosphate synthase, EC 2.4.2.-
   L-glutamine + 5-[(5-phospho-1-deoxyribulos-1-ylamino)methylideneamino]-1-(5-phosphoribosyl)imidazole-4-carboxamide → 5-Amino-1-(5-Phospho-D-ribosyl)imidazole-4-carboxamide + D-erythro-1-(Imidazol-4-yl)glycerol 3-phosphate + L-glutamate + proton  (cytosol)
   Genes: 886720.3.1790_7.peg

6. imidazoleglycerol-phosphate dehydratase, EC 4.2.1.19
   D-erythro-1-(Imidazol-4-yl)glycerol 3-phosphate → Water + 3-(Imidazol-4-yl)-2-oxopropyl phosphate  (cytosol)
   Genes: 886720.3.1789_11_8.peg

7. Histidinol-phosphate aminotransferase (EC 2.6.1.9)
   2-Oxoglutarate + L-Histidinol phosphate ⇌ L-glutamate + 3-(Imidazol-4-yl)-2-oxopropyl phosphate  (cytosol)
   Genes: 886720.3.1788_9.peg

8. histidinol-phosphatase, EC 3.1.3.15
   Water + L-Histidinol phosphate → L-Histidinol + hydrogenphosphate  (cytosol)
   Genes: 886720.3.1789_11_8.peg

9. histidinol dehydrogenase, EC 1.1.1.23
   Water + L-Histidinol + 2 Nicotinamide adenine dinucleotide → 3 proton + L-histidine + 2 Nicotinamide adenine dinucleotide - reduced  (cytosol)
   Genes: 886720.3.1787_15.peg

10. Histidase, EC 4.3.1.3
   L-histidine → Ammonium + Urocanate  (cytosol)
   Genes: SEEE1795_RS45795

11. Urocanase, EC 4.2.1.49
   Water + Urocanate → 4-Imidazolone-5-propanoate  (cytosol)
   Genes: SEEE1795_RS45800

12. Imidazolonepropionase, EC 3.5.2.7
   4-Imidazolone-5-propanoate + Water → N-Formimidoyl-L-glutamate + proton  (cytosol)
   Genes: SEEE1795_RS45815

13. formimidoylglutamase, EC 3.5.3.8
   N-Formimidoyl-L-glutamate + Water + proton → Formamide + L-glutamate  (cytosol)
   Genes: SEEE1795_RS45810

14. L-histidinol:NAD+ oxidoreductase
   L-Histidinol + Nicotinamide adenine dinucleotide ⇌ proton + L-Histidinal + Nicotinamide adenine dinucleotide - reduced  (cytosol)
   Genes: SEEE1795_RS32430

15. L-histidinal:NAD+ oxidoreductase
   Water + L-Histidinal + Nicotinamide adenine dinucleotide → 2 proton + L-histidine + Nicotinamide adenine dinucleotide - reduced  (cytosol)
   Genes: SEEE1795_RS32430

16. Imidazole Acetaldeyde Dehydrogenase, EC 1.2.1.3
   Water + imidazole-4-acetaldehyde + Nicotinamide adenine dinucleotide → 2 proton + imidazol-4-ylacetate + Nicotinamide adenine dinucleotide - reduced  (cytosol)
   Genes: SEEE1795_RS35295

17. iad[c] amidohydrolase, EC 3.5.1.4
   Water + Indole-3-acetamide → indole-3-acetate + Ammonium  (cytosol)
   Genes: SEEE1795_RS31730 or SEEE1795_RS30175

Genes: 886720.3.1786_1.peg, SEEE1795_RS45810, SEEE1795_RS45795, 886720.3.1787_15.peg, SEEE1795_RS32430, 886720.3.1789_11_8.peg, 886720.3.1788_9.peg, 886720.3.1790_7.peg, SEEE1795_RS35295, SEEE1795_RS31730, SEEE1795_RS30175, SEEE1795_RS45815, 886720.3.1793_5_4.peg, 886720.3.1791_6.peg, SEEE1795_RS45800

Subsystem: Histidine metabolism